AGORA 1.03 Silanimonas lenta DSM 16282: Methionine and cysteine metabolism
Organism: Silanimonas lenta DSM 16282
24 reactions and 22 genes.

1. Methyltransferase
   5 Methyltetrahydropteroyltri L glutamate + S-Adenosyl-L-homocysteine + proton ⇌ S-Adenosyl-L-methionine + Tetrahydropteroyltri L glutamate  (cytosol)
   Genes: g.207277.CDS.2150

2. Adenosylhomocysteinase
   S-Adenosyl-L-homocysteine + Water ⇌ Adenosine + L-homocysteine  (cytosol)
   Genes: g.207277.CDS.1297 or g.207277.CDS.1411

3. Cystathionine Beta-Synthase, EC 4.2.1.22
   L-homocysteine + L-serine → L-cystathionine + Water  (cytosol)
   Genes: g.207277.CDS.1784 or g.207277.CDS.1784

4. Cystathionine G-Lyase, EC 4.4.1.1
   L-cystathionine + Water → 2-Oxobutanoate + L-cysteine + Ammonium  (cytosol)
   Genes: g.207277.CDS.1984 or g.207277.CDS.1183

5. O-succinylhomoserine lyase (elimination), reversible, EC 2.5.1.48, 4.2.99.9, 4.3.1
   Water + O-Succinyl-L-homoserine ⇌ 2-Oxobutanoate + proton + Ammonium + Succinate  (cytosol)
   Genes: g.207277.CDS.1233

6. O-succinylhomoserine lyase reversible
   L-cysteine + O-Succinyl-L-homoserine ⇌ L-cystathionine + proton + Succinate  (cytosol)
   Genes: g.207277.CDS.1233

7. Cysteine Desulfhydrase, EC 4.4.1.1, 4.4.1.28, 4.4.1.8
   L-cysteine + Water → Hydrogen sulfide + Ammonium + pyruvate  (cytosol)
   Genes: g.207277.CDS.1984 or g.207277.CDS.1183

8. cysteine synthase, EC 2.5.1.47, 2.5.1.65
   O-Acetyl-L-serine + Hydrogen sulfide → acetate + L-cysteine + proton  (cytosol)
   Genes: g.207277.CDS.1400 or g.207277.CDS.60

9. cysteine synthase (Thiosulfate)
   O-Acetyl-L-serine + Reduced thioredoxin + thiosulfate(2-) ⇌ acetate + L-cysteine + proton + Sulfite + Oxidized thioredoxin  (cytosol)
   Genes: g.207277.CDS.1400

10. O-Acetyl-L-homoserine succinate-lyase (adding cysteine), EC 2.5.1.48
   O-Acetyl-L-homoserine + L-cysteine → acetate + L-cystathionine + proton  (cytosol)
   Genes: g.207277.CDS.1233

11. sulfite reductase (NADPH2), EC 1.8.1.2
   3 Water + Hydrogen sulfide + 3 Nicotinamide adenine dinucleotide phosphate ⇌ 5 proton + 3 Nicotinamide adenine dinucleotide phosphate - reduced + Sulfite  (cytosol)
   Genes: g.207277.CDS.1592 and g.207277.CDS.1129

12. Methionine Synthase, EC 2.1.1.13
   5-Methyltetrahydrofolate + L-homocysteine → proton + L-methionine + 5,6,7,8-Tetrahydrofolate  (cytosol)
   Genes: g.207277.CDS.858

13. Methionine Adenosyltransferase, EC 2.5.1.6
   ATP + Water + L-methionine → S-Adenosyl-L-methionine + hydrogenphosphate + Diphosphate  (cytosol)
   Genes: g.207277.CDS.1508

14. 5 methyltetrahydropteroyltriglutamate homocysteine S methyltransferase
   5 Methyltetrahydropteroyltri L glutamate + L-homocysteine → L-methionine + Tetrahydropteroyltri L glutamate  (cytosol)
   Genes: g.207277.CDS.2150

15. 2-Hydroxy-3-keto-5-methylthiopentenyl-1-phosphate isomerase
   2-Hydroxy-3-keto-5-methylthiopentenyl-1-phosphate → 2,3-diketo-5-methylthio-1-phosphopentane  (cytosol)
   Genes: g.207277.CDS.1858

16. Acireductone Synthase (Homo Sapiens)
   2,3-diketo-5-methylthio-1-phosphopentane + Water → 1,2-Dihydroxy-5-(methylthio)pent-1-en-3-one + proton + hydrogenphosphate  (cytosol)
   Genes: g.207277.CDS.1858

17. Acireductone Dixoygenase 1 (Homo Sapiens)
   1,2-Dihydroxy-5-(methylthio)pent-1-en-3-one + O2 → 2-keto-4-methylthiobutyrate + Formate + proton  (cytosol)
   Genes: g.207277.CDS.1682

18. 2-keto-4-methylthiobutyrate transamination, EC 2.6.1.5, 2.6.1.57
   2-keto-4-methylthiobutyrate + L-glutamate(1-) → 2-Oxoglutarate + L-methionine  (cytosol)
   Genes: g.207277.CDS.872

19. homoserine O-trans-acetylase, EC 2.3.1.31
   Acetyl-CoA + L-homoserine ⇌ O-Acetyl-L-homoserine + Coenzyme A  (cytosol)
   Genes: g.207277.CDS.1112 or g.207277.CDS.868

20. 3-Mercaptolactate:NAD+ Oxidoreductase
   3-Mercaptolactate + Nicotinamide adenine dinucleotide ⇌ proton + 3-mercaptopyruvate + Nicotinamide adenine dinucleotide - reduced  (cytosol)
   Genes: g.207277.CDS.2061

21. 3-Mercaptopyruvate Sulfurtransferase, EC 2.8.1.2
   hydrogen cyanide + 3-mercaptopyruvate → proton + pyruvate + thiocyanate  (cytosol)
   Genes: g.207277.CDS.151

22. RE3009C
   Phosphoadenosine phosphosulfate + Reduced thioredoxin → 2 proton + adenosine 3,5-bismonophosphate(4-) + Sulfite + Oxidized thioredoxin  (cytosol)
   Genes: unknown gene and g.207277.CDS.1894

23. S-ribosylhomocysteine cleavage enzyme, EC 4.4.1.21
   S-Ribosyl-L-homocysteine → 4,5-dihydroxy-2,3-pentanedione + L-homocysteine  (cytosol)

24. L-Serine Ammonia-Lyase Ec:4.3.1.17
   L-serine → Ammonium + pyruvate  (cytosol)
   Genes: g.207277.CDS.2044